Nucleotides in an organism or community that the file does not name
Subsystem of 6C06 (sirno/niche_expansion_data), a genome-scale metabolic model of an organism or community that the file does not name. It holds 3 reactions and 3 genes.
The model file names no subsystems; reactions are grouped by the subsystem or pathway that their identifiers have in BiGG, VMH, KEGG or MetaCyc, so a group may be only a fragment of its pathway.

reaction | equation | compartment | EC | gene rule | PMID
CPK1: Adenylate kinase | CMP + CTP <-> 2 CDP | cytosol | - | SEED_fig_67572_6_peg_3 | -
CYTK2_1: Adenylate kinase | CTP + DCMP <-> CDP + DCDP | cytosol | - | SEED_fig_67572_6_peg_3 | -
SADT: Sulfate adenylyltransferase | ATP + H+ + Sulfate -> Adenosine 5'-phosphosulfate + Diphosphate | cytosol | 2.7.7.4 | SEED_fig_67572_6_peg_1247 and SEED_fig_67572_6_peg_1249 | -